A KEGG organism pathway
Organism: Clostridium beijerinckii ATCC 35702 (Prokaryotes > Bacteria > Clostridia > Clostridium)
Genes are placed on KEGG's reference pathway by orthology. The organism may not use every step.

Reactions
- L-Asparaginyl-tRNA(Asn) => L-Aspartyl-tRNA(Asn). L-Asparaginyl-tRNA(Asn) + L-Glutamate + Orthophosphate + ADP <=> L-Aspartyl-tRNA(Asn) + L-Glutamine + ATP + H2O (R04212, EC 6.3.5.6). Catalysed by aspartyl-tRNA(Asn)/glutamyl-tRNA(Gln) amidotransferase subunit A: gatA (Cbs_2128); aspartyl-tRNA(Asn)/glutamyl-tRNA(Gln) amidotransferase subunit B: gatB (Cbs_2129); aspartyl-tRNA(Asn)/glutamyl-tRNA(Gln) amidotransferase subunit C: Cbs_2127.
- Glutaminyl-tRNA => L-Glutamyl-tRNA(Gln). Glutaminyl-tRNA + L-Glutamate + Orthophosphate + ADP <=> L-Glutamyl-tRNA(Gln) + L-Glutamine + ATP + H2O (R03905, EC 6.3.5.7). Catalysed by aspartyl-tRNA(Asn)/glutamyl-tRNA(Gln) amidotransferase subunit A: gatA; aspartyl-tRNA(Asn)/glutamyl-tRNA(Gln) amidotransferase subunit B: gatB; aspartyl-tRNA(Asn)/glutamyl-tRNA(Gln) amidotransferase subunit C: Cbs_2127.
- L-Glutamate => L-Glutamyl-tRNA(Glu). tRNA(Glu) + L-Glutamate + ATP <=> L-Glutamyl-tRNA(Glu) + Diphosphate + AMP (R05578, EC 6.1.1.17). Catalysed by glutamyl-tRNA synthetase: Cbs_1427.

Other genes on the map
- Cbs_R0005: tRNA-Ala [K14218]
- Cbs_R0025: tRNA-Ala [K14218]
- Cbs_R0068: tRNA-Ala [K14218]
- Cbs_R0108: tRNA-Ala [K14218]
- Cbs_R0010: tRNA-Arg [K14219]
- Cbs_R0036: tRNA-Arg [K14219]
- Cbs_R0039: tRNA-Arg [K14219]
- Cbs_R0052: tRNA-Arg [K14219]
- Cbs_R0100: tRNA-Arg [K14219]
- Cbs_R0127: tRNA-Arg [K14219]
- Cbs_R0021: tRNA-Asn [K14220]
- Cbs_R0022: tRNA-Asn [K14220]
- Cbs_R0023: tRNA-Asn [K14220]
- Cbs_R0056: tRNA-Asn [K14220]
- Cbs_R0083: tRNA-Asn [K14220]
- Cbs_R0087: tRNA-Asn [K14220]
- Cbs_R0092: tRNA-Asp [K14221]
- Cbs_R0131: tRNA-Asp [K14221]
- Cbs_R0135: tRNA-Asp [K14221]
- Cbs_R0139: tRNA-Asp [K14221]
- Cbs_R0030: tRNA-Cys [K14222]
- Cbs_R0041: tRNA-Gln [K14223]
- Cbs_R0047: tRNA-Gln [K14223]
- Cbs_R0074: tRNA-Gln [K14223]
- Cbs_R0089: tRNA-Glu [K14224]
- Cbs_R0090: tRNA-Glu [K14224]
- Cbs_R0133: tRNA-Glu [K14224]
- Cbs_R0137: tRNA-Glu [K14224]
- Cbs_R0141: tRNA-Glu [K14224]
- Cbs_R0033: tRNA-Gly [K14225]
- Cbs_R0035: tRNA-Gly [K14225]
- Cbs_R0038: tRNA-Gly [K14225]
- Cbs_R0044: tRNA-Gly [K14225]
- Cbs_R0045: tRNA-Gly [K14225]
- Cbs_R0050: tRNA-Gly [K14225]
- Cbs_R0051: tRNA-Gly [K14225]
- Cbs_R0101: tRNA-Gly [K14225]
- Cbs_R0040: tRNA-His [K14226]
- Cbs_R0073: tRNA-His [K14226]
- Cbs_R0099: tRNA-His [K14226]
- Cbs_R0026: tRNA-Ile [K14227]
- Cbs_R0054: tRNA-Ile [K14227]
- Cbs_R0097: tRNA-Ile [K14227]
- Cbs_R0011: tRNA-Leu [K14228]
- Cbs_R0014: tRNA-Leu [K14228]
- Cbs_R0017: tRNA-Leu [K14228]
- Cbs_R0019: tRNA-Leu [K14228]
- Cbs_R0032: tRNA-Leu [K14228]
- Cbs_R0043: tRNA-Leu [K14228]
- Cbs_R0049: tRNA-Leu [K14228]
- Cbs_R0071: tRNA-Leu [K14228]
- Cbs_R0076: tRNA-Leu [K14228]
- Cbs_R0042: tRNA-Lys [K14229]
- Cbs_R0046: tRNA-Lys [K14229]
- Cbs_R0048: tRNA-Lys [K14229]
- Cbs_R0075: tRNA-Lys [K14229]
- Cbs_R0098: tRNA-Lys [K14229]
- Cbs_R0113: tRNA-Lys [K14229]
- Cbs_R0115: tRNA-Lys [K14229]
- Cbs_R0004: tRNA-Met [K14230]
- Cbs_R0012: tRNA-Met [K14230]
- Cbs_R0013: tRNA-Met [K14230]
- Cbs_R0015: tRNA-Met [K14230]
- Cbs_R0016: tRNA-Met [K14230]
- Cbs_R0018: tRNA-Met [K14230]
- Cbs_R0020: tRNA-Met [K14230]
- Cbs_R0109: tRNA-Met [K14230]
- Cbs_R0029: tRNA-Phe [K14231]
- Cbs_R0093: tRNA-Phe [K14231]
- Cbs_R0106: tRNA-Phe [K14231]
- Cbs_R0034: tRNA-Pro [K14232]
- Cbs_R0037: tRNA-Pro [K14232]
- Cbs_R0105: tRNA-Pro [K14232]
- Cbs_R0006: tRNA-Ser [K14233]
- Cbs_R0007: tRNA-Ser [K14233]
- Cbs_R0008: tRNA-Ser [K14233]
- Cbs_R0009: tRNA-Ser [K14233]
- Cbs_R0126: tRNA-Ser [K14233]
- Cbs_R0031: tRNA-Thr [K14234]
- Cbs_R0059: tRNA-Thr [K14234]
- Cbs_R0062: tRNA-Thr [K14234]
- Cbs_R0091: tRNA-Thr [K14234]
- Cbs_R0134: tRNA-Thr [K14234]
- Cbs_R0138: tRNA-Thr [K14234]
- Cbs_R0064: tRNA-Trp [K14235]
- Cbs_R0065: tRNA-Trp [K14235]
- Cbs_R0057: tRNA-Tyr [K14236]
- Cbs_R0060: tRNA-Tyr [K14236]
- Cbs_R0063: tRNA-Tyr [K14236]
- Cbs_R0058: tRNA-Val [K14237]
- Cbs_R0061: tRNA-Val [K14237]
- Cbs_R0132: tRNA-Val [K14237]
- Cbs_R0136: tRNA-Val [K14237]
- Cbs_R0140: tRNA-Val [K14237]

Name of this pathway: Aminoacyl-tRNA biosynthesis - Clostridium beijerinckii ATCC 35702
KEGG pathway cbz00970
Class: Genetic Information Processing > Translation
